A KEGG organism pathway
Organism: Neisseria zalophi (Prokaryotes > Bacteria > Betaproteobacteria > Neisseria)
Derived from the reference map by orthology, which does not show that the pathway is active here.
Only part of this genome's gene assignments is listed here. (part 1 of 6)

[Reaction sequence 1]
1. Acetyl-[acyl-carrier protein] + Malonyl-[acyl-carrier protein] <=> Acetoacetyl-[acp]. Acetyl-[acyl-carrier protein] + Malonyl-[acyl-carrier protein] <=> Acetoacetyl-[acp] + CO2 + Acyl-carrier protein (R04355, EC 2.3.1.179). Catalysed by 3-oxoacyl-[acyl-carrier-protein] synthase II: fabF (D0T92_03055).
2. Acetoacetyl-[acp] <=> (3R)-3-Hydroxybutanoyl-[acyl-carrier protein]. (3R)-3-Hydroxybutanoyl-[acyl-carrier protein] + NADP+ <=> Acetoacetyl-[acp] + NADPH + H+ (R04533, EC 1.1.1.100). Catalysed by 3-oxoacyl-[acyl-carrier protein] reductase: fabG (D0T92_07255).
3. (3R)-3-Hydroxybutanoyl-[acyl-carrier protein] <=> But-2-enoyl-[acyl-carrier protein]. (3R)-3-Hydroxybutanoyl-[acyl-carrier protein] <=> But-2-enoyl-[acyl-carrier protein] + H2O (R04428, EC 4.2.1.59). Catalysed by 3-hydroxyacyl-[acyl-carrier-protein] dehydratase: fabZ (D0T92_02035).
4. But-2-enoyl-[acyl-carrier protein] <=> Butyryl-[acp]. Butyryl-[acp] + NAD+ <=> But-2-enoyl-[acyl-carrier protein] + NADH + H+ (R04429, EC 1.3.1.9). Catalysed by enoyl-[acyl-carrier protein] reductase I: fabI (D0T92_03645). Alternatively: Butyryl-[acp] + NADP+ <=> But-2-enoyl-[acyl-carrier protein] + NADPH + H+ (R04430, EC 1.3.1.10). Catalysed by enoyl-[acyl-carrier protein] reductase I: fabI.
5. Butyryl-[acp] + Malonyl-[acyl-carrier protein] <=> 3-Oxohexanoyl-[acp]. Butyryl-[acp] + Malonyl-[acyl-carrier protein] <=> 3-Oxohexanoyl-[acp] + CO2 + Acyl-carrier protein (R04952, EC 2.3.1.179). Catalysed by 3-oxoacyl-[acyl-carrier-protein] synthase II: fabF.
6. 3-Oxohexanoyl-[acp] <=> (3R)-3-Hydroxyhexanoyl-[acyl-carrier protein]. (3R)-3-Hydroxyhexanoyl-[acyl-carrier protein] + NADP+ <=> 3-Oxohexanoyl-[acp] + NADPH + H+ (R04953, EC 1.1.1.100). Catalysed by 3-oxoacyl-[acyl-carrier protein] reductase: fabG.
7. (3R)-3-Hydroxyhexanoyl-[acyl-carrier protein] <=> trans-Hex-2-enoyl-[acp]. (3R)-3-Hydroxyhexanoyl-[acyl-carrier protein] <=> trans-Hex-2-enoyl-[acp] + H2O (R04954, EC 4.2.1.59). Catalysed by 3-hydroxyacyl-[acyl-carrier-protein] dehydratase: fabZ.
8. trans-Hex-2-enoyl-[acp] <=> Hexanoyl-[acp]. Hexanoyl-[acp] + NAD+ <=> trans-Hex-2-enoyl-[acp] + NADH + H+ (R04955, EC 1.3.1.9). Catalysed by enoyl-[acyl-carrier protein] reductase I: fabI. Alternatively: Hexanoyl-[acp] + NADP+ <=> trans-Hex-2-enoyl-[acp] + NADPH + H+ (R04956, EC 1.3.1.10). Catalysed by enoyl-[acyl-carrier protein] reductase I: fabI.
9. Hexanoyl-[acp] + Malonyl-[acyl-carrier protein] <=> 3-Oxooctanoyl-[acp]. Hexanoyl-[acp] + Malonyl-[acyl-carrier protein] <=> 3-Oxooctanoyl-[acp] + CO2 + Acyl-carrier protein (R04957, EC 2.3.1.179). Catalysed by 3-oxoacyl-[acyl-carrier-protein] synthase II: fabF.
10. 3-Oxooctanoyl-[acp] <=> (3R)-3-Hydroxyoctanoyl-[acyl-carrier protein]. (3R)-3-Hydroxyoctanoyl-[acyl-carrier protein] + NADP+ <=> 3-Oxooctanoyl-[acp] + NADPH + H+ (R04536, EC 1.1.1.100). Catalysed by 3-oxoacyl-[acyl-carrier protein] reductase: fabG.
11. (3R)-3-Hydroxyoctanoyl-[acyl-carrier protein] <=> trans-Oct-2-enoyl-[acp]. (3R)-3-Hydroxyoctanoyl-[acyl-carrier protein] <=> trans-Oct-2-enoyl-[acp] + H2O (R04537, EC 4.2.1.59). Catalysed by 3-hydroxyacyl-[acyl-carrier-protein] dehydratase: fabZ.
12. trans-Oct-2-enoyl-[acp] <=> Octanoyl-[acp]. Octanoyl-[acp] + NAD+ <=> trans-Oct-2-enoyl-[acp] + NADH + H+ (R04958, EC 1.3.1.9). Catalysed by enoyl-[acyl-carrier protein] reductase I: fabI. Alternatively: Octanoyl-[acp] + NADP+ <=> trans-Oct-2-enoyl-[acp] + NADPH + H+ (R04959, EC 1.3.1.10). Catalysed by enoyl-[acyl-carrier protein] reductase I: fabI.
13. Octanoyl-[acp] + Malonyl-[acyl-carrier protein] <=> 3-Oxodecanoyl-[acp]. Octanoyl-[acp] + Malonyl-[acyl-carrier protein] <=> 3-Oxodecanoyl-[acp] + CO2 + Acyl-carrier protein (R04960, EC 2.3.1.179). Catalysed by 3-oxoacyl-[acyl-carrier-protein] synthase II: fabF.
14. 3-Oxodecanoyl-[acp] <=> (3R)-3-Hydroxydecanoyl-[acyl-carrier protein]. (3R)-3-Hydroxydecanoyl-[acyl-carrier protein] + NADP+ <=> 3-Oxodecanoyl-[acp] + NADPH (R04534, EC 1.1.1.100). Catalysed by 3-oxoacyl-[acyl-carrier protein] reductase: fabG.
15. (3R)-3-Hydroxydecanoyl-[acyl-carrier protein] <=> trans-Dec-2-enoyl-[acp]. (3R)-3-Hydroxydecanoyl-[acyl-carrier protein] <=> trans-Dec-2-enoyl-[acp] + H2O (R04535, EC 4.2.1.59). Catalysed by 3-hydroxyacyl-[acyl-carrier-protein] dehydratase: fabZ.
16. trans-Dec-2-enoyl-[acp] <=> Decanoyl-[acp]. Decanoyl-[acp] + NAD+ <=> trans-Dec-2-enoyl-[acp] + NADH + H+ (R04961, EC 1.3.1.9). Catalysed by enoyl-[acyl-carrier protein] reductase I: fabI. Alternatively: Decanoyl-[acp] + NADP+ <=> trans-Dec-2-enoyl-[acp] + NADPH + H+ (R04962, EC 1.3.1.10). Catalysed by enoyl-[acyl-carrier protein] reductase I: fabI.
17. Decanoyl-[acp] + Malonyl-[acyl-carrier protein] <=> 3-Oxododecanoyl-[acp]. Decanoyl-[acp] + Malonyl-[acyl-carrier protein] <=> 3-Oxododecanoyl-[acp] + CO2 + Acyl-carrier protein (R04963, EC 2.3.1.179). Catalysed by 3-oxoacyl-[acyl-carrier-protein] synthase II: fabF.
18. 3-Oxododecanoyl-[acp] <=> (3R)-3-Hydroxydodecanoyl-[acyl-carrier protein]. (3R)-3-Hydroxydodecanoyl-[acyl-carrier protein] + NADP+ <=> 3-Oxododecanoyl-[acp] + NADPH + H+ (R04964, EC 1.1.1.100). Catalysed by 3-oxoacyl-[acyl-carrier protein] reductase: fabG.
19. (3R)-3-Hydroxydodecanoyl-[acyl-carrier protein] <=> trans-Dodec-2-enoyl-[acp]. (3R)-3-Hydroxydodecanoyl-[acyl-carrier protein] <=> trans-Dodec-2-enoyl-[acp] + H2O (R04965, EC 4.2.1.59). Catalysed by 3-hydroxyacyl-[acyl-carrier-protein] dehydratase: fabZ.
20. trans-Dodec-2-enoyl-[acp] <=> Dodecanoyl-[acyl-carrier protein]. Dodecanoyl-[acyl-carrier protein] + NAD+ <=> trans-Dodec-2-enoyl-[acp] + NADH + H+ (R04724, EC 1.3.1.9). Catalysed by enoyl-[acyl-carrier protein] reductase I: fabI. Alternatively: Dodecanoyl-[acyl-carrier protein] + NADP+ <=> trans-Dodec-2-enoyl-[acp] + NADPH + H+ (R04725, EC 1.3.1.10). Catalysed by enoyl-[acyl-carrier protein] reductase I: fabI.
21. Dodecanoyl-[acyl-carrier protein] + Malonyl-[acyl-carrier protein] <=> 3-Oxotetradecanoyl-[acp]. Dodecanoyl-[acyl-carrier protein] + Malonyl-[acyl-carrier protein] <=> 3-Oxotetradecanoyl-[acp] + CO2 + Acyl-carrier protein (R04726, EC 2.3.1.179). Catalysed by 3-oxoacyl-[acyl-carrier-protein] synthase II: fabF.
22. 3-Oxotetradecanoyl-[acp] <=> (3R)-3-Hydroxytetradecanoyl-[acyl-carrier protein]. (3R)-3-Hydroxytetradecanoyl-[acyl-carrier protein] + NADP+ <=> 3-Oxotetradecanoyl-[acp] + NADPH + H+ (R04566, EC 1.1.1.100). Catalysed by 3-oxoacyl-[acyl-carrier protein] reductase: fabG.
23. (3R)-3-Hydroxytetradecanoyl-[acyl-carrier protein] <=> trans-Tetradec-2-enoyl-[acp]. (3R)-3-Hydroxytetradecanoyl-[acyl-carrier protein] <=> trans-Tetradec-2-enoyl-[acp] + H2O (R04568, EC 4.2.1.59). Catalysed by 3-hydroxyacyl-[acyl-carrier-protein] dehydratase: fabZ.
24. trans-Tetradec-2-enoyl-[acp] <=> Tetradecanoyl-[acp]. Tetradecanoyl-[acp] + NAD+ <=> trans-Tetradec-2-enoyl-[acp] + NADH + H+ (R04966, EC 1.3.1.9). Catalysed by enoyl-[acyl-carrier protein] reductase I: fabI. Alternatively: Tetradecanoyl-[acp] + NADP+ <=> trans-Tetradec-2-enoyl-[acp] + NADPH + H+ (R04967, EC 1.3.1.10). Catalysed by enoyl-[acyl-carrier protein] reductase I: fabI.
25. Tetradecanoyl-[acp] + Malonyl-[acyl-carrier protein] <=> 3-Oxohexadecanoyl-[acp]. Tetradecanoyl-[acp] + Malonyl-[acyl-carrier protein] <=> 3-Oxohexadecanoyl-[acp] + CO2 + Acyl-carrier protein (R04968, EC 2.3.1.179). Catalysed by 3-oxoacyl-[acyl-carrier-protein] synthase II: fabF.
26. 3-Oxohexadecanoyl-[acp] <=> (3R)-3-Hydroxypalmitoyl-[acyl-carrier protein]. (3R)-3-Hydroxypalmitoyl-[acyl-carrier protein] + NADP+ <=> 3-Oxohexadecanoyl-[acp] + NADPH + H+ (R04543, EC 1.1.1.100). Catalysed by 3-oxoacyl-[acyl-carrier protein] reductase: fabG.
27. (3R)-3-Hydroxypalmitoyl-[acyl-carrier protein] <=> trans-Hexadec-2-enoyl-[acp]. (3R)-3-Hydroxypalmitoyl-[acyl-carrier protein] <=> trans-Hexadec-2-enoyl-[acp] + H2O (R04544, EC 4.2.1.59). Catalysed by 3-hydroxyacyl-[acyl-carrier-protein] dehydratase: fabZ.
28. trans-Hexadec-2-enoyl-[acp] <=> Hexadecanoyl-[acp]. Hexadecanoyl-[acp] + NAD+ <=> trans-Hexadec-2-enoyl-[acp] + NADH + H+ (R04969, EC 1.3.1.9). Catalysed by enoyl-[acyl-carrier protein] reductase I: fabI. Alternatively: Hexadecanoyl-[acp] + NADP+ <=> trans-Hexadec-2-enoyl-[acp] + NADPH + H+ (R04970, EC 1.3.1.10). Catalysed by enoyl-[acyl-carrier protein] reductase I: fabI.

[Reaction sequence 2 (genes listed for only part of it)]
1. GTP <=> Formamidopyrimidine nucleoside triphosphate. GTP + H2O <=> Formamidopyrimidine nucleoside triphosphate (R00428, EC 3.5.4.16). Catalysed by GTP cyclohydrolase IB: D0T92_07925.
2. Formamidopyrimidine nucleoside triphosphate <=> 2,5-Diaminopyrimidine nucleoside triphosphate. Formamidopyrimidine nucleoside triphosphate + H2O <=> 2,5-Diaminopyrimidine nucleoside triphosphate + Formate (R05046, EC 3.5.4.16). Catalysed by GTP cyclohydrolase IB: D0T92_07925.
3. 2,5-Diaminopyrimidine nucleoside triphosphate <=> 2,5-Diamino-6-(5'-triphosphoryl-3',4'-trihydroxy-2'-oxopentyl)-amino-4-oxopyrimidine (R05048, EC 3.5.4.16). Catalysed by GTP cyclohydrolase IB: D0T92_07925.
4. 2,5-Diamino-6-(5'-triphosphoryl-3',4'-trihydroxy-2'-oxopentyl)-amino-4-oxopyrimidine <=> 7,8-Dihydroneopterin 3'-triphosphate. 7,8-Dihydroneopterin 3'-triphosphate + H2O <=> 2,5-Diamino-6-(5'-triphosphoryl-3',4'-trihydroxy-2'-oxopentyl)-amino-4-oxopyrimidine (R04639, EC 3.5.4.16). Catalysed by GTP cyclohydrolase IB: D0T92_07925.
5. 7,8-Dihydroneopterin 3'-triphosphate <=> Dihydroneopterin phosphate. 7,8-Dihydroneopterin 3'-triphosphate + H2O <=> Dihydroneopterin phosphate + Diphosphate (R04638, EC 3.6.1.67). Catalysed by dihydroneopterin triphosphate diphosphatase: D0T92_07195.
6. Dihydroneopterin phosphate <=> 7,8-Dihydroneopterin. Reaction R04621.
7. 7,8-Dihydroneopterin <=> 6-(Hydroxymethyl)-7,8-dihydropterin. 7,8-Dihydroneopterin <=> Glycolaldehyde + 6-(Hydroxymethyl)-7,8-dihydropterin (R03504, EC 4.1.2.25). Catalysed by 7,8-dihydroneopterin aldolase/epimerase/oxygenase: folB (D0T92_06590).
8. 6-(Hydroxymethyl)-7,8-dihydropterin <=> 6-Hydroxymethyl-7,8-dihydropterin diphosphate. ATP + 6-(Hydroxymethyl)-7,8-dihydropterin <=> AMP + 6-Hydroxymethyl-7,8-dihydropterin diphosphate (R03503, EC 2.7.6.3). Catalysed by 2-amino-4-hydroxy-6-hydroxymethyldihydropteridine diphosphokinase: folK (D0T92_08400).
9. From the product of step 7: 6-(Hydroxymethyl)-7,8-dihydropterin <=> Dihydropteroate. 6-(Hydroxymethyl)-7,8-dihydropterin + 4-Aminobenzoate <=> Dihydropteroate + H2O (R03066, EC 2.5.1.15). Catalysed by dihydropteroate synthase: folP (D0T92_05125).
10. From the product of step 8: 6-Hydroxymethyl-7,8-dihydropterin diphosphate <=> Dihydropteroate. 6-Hydroxymethyl-7,8-dihydropterin diphosphate + 4-Aminobenzoate <=> Diphosphate + Dihydropteroate (R03067, EC 2.5.1.15). Catalysed by dihydropteroate synthase: folP.
11. Dihydropteroate <=> Dihydrofolate. ATP + Dihydropteroate + L-Glutamate <=> ADP + Orthophosphate + Dihydrofolate (R02237, EC 6.3.2.12, 6.3.2.17). Catalysed by dihydrofolate synthase / folylpolyglutamate synthase: D0T92_08850.
12. Dihydrofolate <=> Tetrahydrofolate. Tetrahydrofolate + NAD+ <=> Dihydrofolate + NADH + H+ (R00936, EC 1.5.1.3). Catalysed by dihydrofolate reductase: D0T92_01515. Alternatively: Tetrahydrofolate + NADP+ <=> Dihydrofolate + NADPH + H+ (R00939, EC 1.5.1.3). Catalysed by dihydrofolate reductase: D0T92_01515.

[Reaction sequence 3]
1. beta-D-Glucose 6-phosphate <=> D-Glucono-1,5-lactone 6-phosphate. beta-D-Glucose 6-phosphate + NADP+ <=> D-Glucono-1,5-lactone 6-phosphate + NADPH + H+ (R02736, EC 1.1.1.363, 1.1.1.49). Catalysed by glucose-6-phosphate 1-dehydrogenase: zwf (D0T92_08320). Alternatively: beta-D-Glucose 6-phosphate + NAD+ <=> D-Glucono-1,5-lactone 6-phosphate + NADH + H+ (R10907, EC 1.1.1.363). Catalysed by glucose-6-phosphate 1-dehydrogenase: zwf.
2. D-Glucono-1,5-lactone 6-phosphate <=> 6-Phospho-D-gluconate. D-Glucono-1,5-lactone 6-phosphate + H2O <=> 6-Phospho-D-gluconate (R02035, EC 3.1.1.31). Catalysed by 6-phosphogluconolactonase: pgl (D0T92_08315).
3. 6-Phospho-D-gluconate <=> D-Ribulose 5-phosphate. 6-Phospho-D-gluconate + NADP+ <=> D-Ribulose 5-phosphate + CO2 + NADPH + H+ (R01528, EC 1.1.1.44). Catalysed by 6-phosphogluconate dehydrogenase: gnd (D0T92_01255). Alternatively: 6-Phospho-D-gluconate + NAD+ <=> D-Ribulose 5-phosphate + CO2 + NADH + H+ (R10221, EC 1.1.1.343). Catalysed by 6-phosphogluconate dehydrogenase: gnd.
4. D-Ribulose 5-phosphate <=> D-Xylulose 5-phosphate (R01529, EC 5.1.3.1). Catalysed by ribulose-phosphate 3-epimerase: D0T92_05855.
5. From the product of step 3: D-Ribulose 5-phosphate <=> D-Ribose 5-phosphate. D-Ribose 5-phosphate <=> D-Ribulose 5-phosphate (R01056, EC 5.3.1.6). Catalysed by ribose 5-phosphate isomerase A: rpiA (D0T92_08540).
6. D-Ribose 5-phosphate + D-Xylulose 5-phosphate <=> Sedoheptulose 7-phosphate + D-Glyceraldehyde 3-phosphate. Sedoheptulose 7-phosphate + D-Glyceraldehyde 3-phosphate <=> D-Ribose 5-phosphate + D-Xylulose 5-phosphate (R01641, EC 2.2.1.1). Catalysed by transketolase: tkt (D0T92_08055).
7. Sedoheptulose 7-phosphate + D-Glyceraldehyde 3-phosphate <=> D-Erythrose 4-phosphate + D-Fructose 6-phosphate (R08575, EC 2.2.1.2). Catalysed by transaldolase: tal (D0T92_00005).
8. D-Erythrose 4-phosphate + D-Xylulose 5-phosphate <=> D-Fructose 6-phosphate + D-Glyceraldehyde 3-phosphate. D-Fructose 6-phosphate + D-Glyceraldehyde 3-phosphate <=> D-Erythrose 4-phosphate + D-Xylulose 5-phosphate (R01067, EC 2.2.1.1). Catalysed by transketolase: tkt.
9. D-Fructose 6-phosphate <=> alpha-D-Glucose 6-phosphate. alpha-D-Glucose 6-phosphate <=> D-Fructose 6-phosphate (R13199, EC 5.3.1.9). Catalysed by glucose-6-phosphate isomerase: D0T92_00315, D0T92_08300.
10. alpha-D-Glucose 6-phosphate <=> beta-D-Glucose 6-phosphate (R02739, EC 5.3.1.9). Catalysed by glucose-6-phosphate isomerase: D0T92_00315, D0T92_08300.

[Reaction sequence 4]
1. Acetyl-CoA + Oxaloacetate <=> Citrate. Citrate + CoA <=> Acetyl-CoA + H2O + Oxaloacetate (R00351, EC 2.3.3.1, 2.3.3.5). Catalysed by citrate synthase: gltA (D0T92_03840); 2-methylcitrate synthase: D0T92_09585.
2. Citrate <=> Isocitrate. Citrate <=> cis-Aconitate + H2O (R01325, EC 4.2.1.3). Catalysed by aconitate hydratase 2 / 2-methylisocitrate dehydratase: acnB (D0T92_04330). Then: Isocitrate <=> cis-Aconitate + H2O (R01900, EC 4.2.1.3). Catalysed by aconitate hydratase 2 / 2-methylisocitrate dehydratase: acnB. Alternatively: Citrate <=> Isocitrate (R01324, EC 4.2.1.3). Catalysed by aconitate hydratase 2 / 2-methylisocitrate dehydratase: acnB.
3. Isocitrate <=> 2-Oxoglutarate. Isocitrate + NADP+ <=> Oxalosuccinate + NADPH + H+ (R01899, EC 1.1.1.42). Catalysed by isocitrate dehydrogenase: D0T92_08345. Then: Oxalosuccinate <=> 2-Oxoglutarate + CO2 (R00268, EC 1.1.1.42). Catalysed by isocitrate dehydrogenase: D0T92_08345. Alternatively: Isocitrate + NADP+ <=> 2-Oxoglutarate + CO2 + NADPH + H+ (R00267, EC 1.1.1.42). Catalysed by isocitrate dehydrogenase: D0T92_08345.
4. 2-Oxoglutarate + Enzyme N6-(lipoyl)lysine => [Dihydrolipoyllysine-residue succinyltransferase] S-succinyldihydrolipoyllysine. 2-Oxoglutarate + Thiamin diphosphate <=> 3-Carboxy-1-hydroxypropyl-ThPP + CO2 (R00621, EC 1.2.4.2). Catalysed by 2-oxoglutarate dehydrogenase E1 component: D0T92_03835. Then: 3-Carboxy-1-hydroxypropyl-ThPP + Enzyme N6-(lipoyl)lysine <=> [Dihydrolipoyllysine-residue succinyltransferase] S-succinyldihydrolipoyllysine + Thiamin diphosphate (R03316, EC 1.2.4.2). Catalysed by 2-oxoglutarate dehydrogenase E1 component: D0T92_03835. Alternatively: 2-Oxoglutarate + Enzyme N6-(lipoyl)lysine <=> [Dihydrolipoyllysine-residue succinyltransferase] S-succinyldihydrolipoyllysine + CO2 (R01700, EC 1.2.4.2). Catalysed by 2-oxoglutarate dehydrogenase E1 component: D0T92_03835.
5. [Dihydrolipoyllysine-residue succinyltransferase] S-succinyldihydrolipoyllysine => Succinyl-CoA + Enzyme N6-(dihydrolipoyl)lysine. Succinyl-CoA + Enzyme N6-(dihydrolipoyl)lysine <=> CoA + [Dihydrolipoyllysine-residue succinyltransferase] S-succinyldihydrolipoyllysine (R02570, EC 2.3.1.61). Catalysed by 2-oxoglutarate dehydrogenase E2 component (dihydrolipoamide succinyltransferase): D0T92_03830.
6. Enzyme N6-(dihydrolipoyl)lysine <=> Enzyme N6-(lipoyl)lysine. Enzyme N6-(dihydrolipoyl)lysine + NAD+ <=> Enzyme N6-(lipoyl)lysine + NADH + H+ (R07618, EC 1.8.1.4). Catalysed by dihydrolipoyl dehydrogenase: lpdA (D0T92_03820), lpdA (D0T92_06850), D0T92_10285.
7. Succinyl-CoA <=> Succinate. Succinyl-CoA + Acetate <=> Acetyl-CoA + Succinate (R10343, EC 2.8.3.18). Catalysed by succinyl-CoA:acetate CoA-transferase: D0T92_08385.
8. Succinate <=> Fumarate. Quinone + Succinate <=> Hydroquinone + Fumarate (R02164, EC 1.3.5.1). Catalysed by succinate dehydrogenase flavoprotein subunit: D0T92_03855; succinate dehydrogenase iron-sulfur subunit: D0T92_03850; succinate dehydrogenase cytochrome b subunit: sdhC (D0T92_03865); succinate dehydrogenase membrane anchor subunit: sdhD (D0T92_03860).
9. Fumarate <=> (S)-Malate. (S)-Malate <=> Fumarate + H2O (R01082, EC 4.2.1.2). Catalysed by fumarate hydratase, class II: fumC (D0T92_02850).
10. (S)-Malate <=> Oxaloacetate. (S)-Malate + NAD+ <=> Oxaloacetate + NADH + H+ (R00342, EC 1.1.1.37). Catalysed by malate dehydrogenase: D0T92_03870.

[Reaction sequence 5]
1. Pyruvate <=> (S)-2-Acetolactate. (S)-2-Acetolactate + CO2 <=> 2 Pyruvate (R00226, EC 2.2.1.6). Catalysed by acetolactate synthase I/II/III large subunit: ilvB (D0T92_09510); acetolactate synthase I/III small subunit: D0T92_09515.
2. (S)-2-Acetolactate <=> 3-Hydroxy-3-methyl-2-oxobutanoic acid (R05071, EC 1.1.1.86). Catalysed by ketol-acid reductoisomerase: D0T92_09525.
3. 3-Hydroxy-3-methyl-2-oxobutanoic acid => (R)-2,3-Dihydroxy-3-methylbutanoate. (R)-2,3-Dihydroxy-3-methylbutanoate + NADP+ <=> 3-Hydroxy-3-methyl-2-oxobutanoic acid + NADPH + H+ (R04440, EC 1.1.1.86). Catalysed by ketol-acid reductoisomerase: D0T92_09525.
  Alternative to steps 2-3: (S)-2-Acetolactate => (R)-2,3-Dihydroxy-3-methylbutanoate. (R)-2,3-Dihydroxy-3-methylbutanoate + NADP+ <=> (S)-2-Acetolactate + NADPH + H+ (R04439, EC 1.1.1.86). Catalysed by ketol-acid reductoisomerase: D0T92_09525.
4. (R)-2,3-Dihydroxy-3-methylbutanoate <=> 3-Methyl-2-oxobutanoic acid. (R)-2,3-Dihydroxy-3-methylbutanoate <=> 3-Methyl-2-oxobutanoic acid + H2O (R04441, EC 4.2.1.9). Catalysed by dihydroxy-acid dehydratase: D0T92_10415.
5. 3-Methyl-2-oxobutanoic acid <=> L-Valine. L-Valine + 2-Oxoglutarate <=> 3-Methyl-2-oxobutanoic acid + L-Glutamate (R01214, EC 2.6.1.42). Catalysed by branched-chain amino acid aminotransferase: ilvE (D0T92_07780).
6. New starting compound: 2-Oxobutanoate <=> (S)-2-Aceto-2-hydroxybutanoate. Pyruvate + 2-Oxobutanoate <=> (S)-2-Aceto-2-hydroxybutanoate + CO2 (R08648, EC 2.2.1.6). Catalysed by acetolactate synthase I/II/III large subunit: ilvB; acetolactate synthase I/III small subunit: D0T92_09515.
7. (S)-2-Aceto-2-hydroxybutanoate <=> (R)-3-Hydroxy-3-methyl-2-oxopentanoate (R05069, EC 1.1.1.86). Catalysed by ketol-acid reductoisomerase: D0T92_09525.
8. (R)-3-Hydroxy-3-methyl-2-oxopentanoate => (R)-2,3-Dihydroxy-3-methylpentanoate. (R)-2,3-Dihydroxy-3-methylpentanoate + NADP+ <=> (R)-3-Hydroxy-3-methyl-2-oxopentanoate + NADPH + H+ (R05068, EC 1.1.1.86). Catalysed by ketol-acid reductoisomerase: D0T92_09525.
9. (R)-2,3-Dihydroxy-3-methylpentanoate <=> (S)-3-Methyl-2-oxopentanoic acid. (R)-2,3-Dihydroxy-3-methylpentanoate <=> (S)-3-Methyl-2-oxopentanoic acid + H2O (R05070, EC 4.2.1.9). Catalysed by dihydroxy-acid dehydratase: D0T92_10415.
10. (S)-3-Methyl-2-oxopentanoic acid <=> L-Isoleucine. L-Isoleucine + 2-Oxoglutarate <=> (S)-3-Methyl-2-oxopentanoic acid + L-Glutamate (R02199, EC 2.6.1.42). Catalysed by branched-chain amino acid aminotransferase: ilvE.

[Reaction sequence 6]
1. 5-Phospho-alpha-D-ribose 1-diphosphate + L-Glutamine <=> 5-Phosphoribosylamine. 5-Phosphoribosylamine + Diphosphate + L-Glutamate <=> L-Glutamine + 5-Phospho-alpha-D-ribose 1-diphosphate + H2O (R01072, EC 2.4.2.14). Catalysed by amidophosphoribosyltransferase: D0T92_08865.
2. 5-Phosphoribosylamine <=> 5'-Phosphoribosylglycinamide. ATP + 5-Phosphoribosylamine + Glycine <=> ADP + Orthophosphate + 5'-Phosphoribosylglycinamide (R04144, EC 6.3.4.13). Catalysed by phosphoribosylamine---glycine ligase: D0T92_01145.
3. 5'-Phosphoribosylglycinamide <=> 5'-Phosphoribosyl-N-formylglycinamide. 10-Formyltetrahydrofolate + 5'-Phosphoribosylglycinamide <=> Tetrahydrofolate + 5'-Phosphoribosyl-N-formylglycinamide (R04325, EC 2.1.2.2). Catalysed by phosphoribosylglycinamide formyltransferase 1: D0T92_05780.
4. 5'-Phosphoribosyl-N-formylglycinamide <=> 2-(Formamido)-N1-(5'-phosphoribosyl)acetamidine. ATP + 5'-Phosphoribosyl-N-formylglycinamide + L-Glutamine + H2O <=> ADP + Orthophosphate + 2-(Formamido)-N1-(5'-phosphoribosyl)acetamidine + L-Glutamate (R04463, EC 6.3.5.3). Catalysed by phosphoribosylformylglycinamidine synthase: D0T92_06735.
5. 2-(Formamido)-N1-(5'-phosphoribosyl)acetamidine <=> Aminoimidazole ribotide. ATP + 2-(Formamido)-N1-(5'-phosphoribosyl)acetamidine <=> ADP + Orthophosphate + Aminoimidazole ribotide (R04208, EC 6.3.3.1). Catalysed by phosphoribosylformylglycinamidine cyclo-ligase: D0T92_10135.
6. Aminoimidazole ribotide <=> 5-Carboxyamino-1-(5-phospho-D-ribosyl)imidazole. ATP + Aminoimidazole ribotide + HCO3- <=> ADP + Orthophosphate + 5-Carboxyamino-1-(5-phospho-D-ribosyl)imidazole (R07404, EC 6.3.4.18). Catalysed by 5-(carboxyamino)imidazole ribonucleotide synthase: D0T92_10170.
7. 5-Carboxyamino-1-(5-phospho-D-ribosyl)imidazole <=> 1-(5-Phospho-D-ribosyl)-5-amino-4-imidazolecarboxylate (R07405, EC 5.4.99.18). Catalysed by 5-(carboxyamino)imidazole ribonucleotide mutase: purE (D0T92_07695).
8. 1-(5-Phospho-D-ribosyl)-5-amino-4-imidazolecarboxylate <=> 1-(5'-Phosphoribosyl)-5-amino-4-(N-succinocarboxamide)-imidazole. ATP + 1-(5-Phospho-D-ribosyl)-5-amino-4-imidazolecarboxylate + L-Aspartate <=> ADP + Orthophosphate + 1-(5'-Phosphoribosyl)-5-amino-4-(N-succinocarboxamide)-imidazole (R04591, EC 6.3.2.6). Catalysed by phosphoribosylaminoimidazole-succinocarboxamide synthase: D0T92_08015.
9. 1-(5'-Phosphoribosyl)-5-amino-4-(N-succinocarboxamide)-imidazole <=> 1-(5'-Phosphoribosyl)-5-amino-4-imidazolecarboxamide. 1-(5'-Phosphoribosyl)-5-amino-4-(N-succinocarboxamide)-imidazole <=> Fumarate + 1-(5'-Phosphoribosyl)-5-amino-4-imidazolecarboxamide (R04559, EC 4.3.2.2). Catalysed by adenylosuccinate lyase: D0T92_10250.
10. 1-(5'-Phosphoribosyl)-5-amino-4-imidazolecarboxamide <=> 1-(5'-Phosphoribosyl)-5-formamido-4-imidazolecarboxamide. 10-Formyltetrahydrofolate + 1-(5'-Phosphoribosyl)-5-amino-4-imidazolecarboxamide <=> Tetrahydrofolate + 1-(5'-Phosphoribosyl)-5-formamido-4-imidazolecarboxamide (R04560, EC 2.1.2.3). Catalysed by phosphoribosylaminoimidazolecarboxamide formyltransferase / IMP cyclohydrolase: purH (D0T92_02965).
11. 1-(5'-Phosphoribosyl)-5-formamido-4-imidazolecarboxamide <=> IMP. IMP + H2O <=> 1-(5'-Phosphoribosyl)-5-formamido-4-imidazolecarboxamide (R01127, EC 3.5.4.10). Catalysed by phosphoribosylaminoimidazolecarboxamide formyltransferase / IMP cyclohydrolase: purH.

[Reaction sequence 7]
1. 5-Phospho-alpha-D-ribose 1-diphosphate <=> 1-(5-Phospho-D-ribosyl)-ATP. 1-(5-Phospho-D-ribosyl)-ATP + Diphosphate <=> ATP + 5-Phospho-alpha-D-ribose 1-diphosphate (R01071, EC 2.4.2.17). Catalysed by ATP phosphoribosyltransferase: D0T92_09760.
2. 1-(5-Phospho-D-ribosyl)-ATP <=> Phosphoribosyl-AMP. 1-(5-Phospho-D-ribosyl)-ATP + H2O <=> Phosphoribosyl-AMP + Diphosphate (R04035, EC 3.6.1.31). Catalysed by phosphoribosyl-ATP pyrophosphohydrolase: D0T92_07440.
3. Phosphoribosyl-AMP <=> 5-(5-Phospho-D-ribosylaminoformimino)-1-(5-phosphoribosyl)-imidazole-4-carboxamide. Phosphoribosyl-AMP + H2O <=> 5-(5-Phospho-D-ribosylaminoformimino)-1-(5-phosphoribosyl)-imidazole-4-carboxamide (R04037, EC 3.5.4.19). Catalysed by phosphoribosyl-AMP cyclohydrolase: D0T92_07445.
4. 5-(5-Phospho-D-ribosylaminoformimino)-1-(5-phosphoribosyl)-imidazole-4-carboxamide <=> N-(5'-Phospho-D-1'-ribulosylformimino)-5-amino-1-(5''-phospho-D-ribosyl)-4-imidazolecarboxamide (R04640, EC 5.3.1.16). Catalysed by phosphoribosylformimino-5-aminoimidazole carboxamide ribotide isomerase: hisA (D0T92_07470).
5. N-(5'-Phospho-D-1'-ribulosylformimino)-5-amino-1-(5''-phospho-D-ribosyl)-4-imidazolecarboxamide <=> D-erythro-1-(Imidazol-4-yl)glycerol 3-phosphate. N-(5'-Phospho-D-1'-ribulosylformimino)-5-amino-1-(5''-phospho-D-ribosyl)-4-imidazolecarboxamide + L-Glutamine <=> D-erythro-1-(Imidazol-4-yl)glycerol 3-phosphate + 1-(5'-Phosphoribosyl)-5-amino-4-imidazolecarboxamide + L-Glutamate (R04558, EC 4.3.2.10). Catalysed by imidazole glycerol-phosphate synthase subunit HisF: hisF (D0T92_07460); imidazole glycerol-phosphate synthase subunit HisH: hisH (D0T92_07475).
6. D-erythro-1-(Imidazol-4-yl)glycerol 3-phosphate <=> 3-(Imidazol-4-yl)-2-oxopropyl phosphate. D-erythro-1-(Imidazol-4-yl)glycerol 3-phosphate <=> 3-(Imidazol-4-yl)-2-oxopropyl phosphate + H2O (R03457, EC 4.2.1.19). Catalysed by imidazoleglycerol-phosphate dehydratase: hisB (D0T92_05305).
7. 3-(Imidazol-4-yl)-2-oxopropyl phosphate <=> L-Histidinol phosphate. L-Histidinol phosphate + 2-Oxoglutarate <=> 3-(Imidazol-4-yl)-2-oxopropyl phosphate + L-Glutamate (R03243, EC 2.6.1.9). Catalysed by histidinol-phosphate aminotransferase: D0T92_05300.
8. L-Histidinol phosphate <=> L-Histidinol. L-Histidinol phosphate + H2O <=> L-Histidinol + Orthophosphate (R03013, EC 3.1.3.15). Catalysed by histidinol-phosphatase: D0T92_05975.
9. L-Histidinol <=> L-Histidinal. L-Histidinol + NAD+ <=> L-Histidinal + NADH + H+ (R03012, EC 1.1.1.23). Catalysed by histidinol dehydrogenase: hisD (D0T92_09770).
10. L-Histidinal <=> L-Histidine. L-Histidinal + H2O + NAD+ <=> L-Histidine + NADH + H+ (R01163, EC 1.1.1.23). Catalysed by histidinol dehydrogenase: hisD.

[Reaction sequence 8]
1. L-Aspartate <=> 4-Phospho-L-aspartate. ATP + L-Aspartate <=> ADP + 4-Phospho-L-aspartate (R00480, EC 2.7.2.4). Catalysed by aspartate kinase: D0T92_07215.
2. 4-Phospho-L-aspartate <=> L-Aspartate 4-semialdehyde. L-Aspartate 4-semialdehyde + Orthophosphate + NADP+ <=> 4-Phospho-L-aspartate + NADPH + H+ (R02291, EC 1.2.1.11). Catalysed by aspartate-semialdehyde dehydrogenase: asd (D0T92_00745).
3. L-Aspartate 4-semialdehyde <=> (2S,4S)-4-Hydroxy-2,3,4,5-tetrahydrodipicolinate. L-Aspartate 4-semialdehyde + Pyruvate <=> (2S,4S)-4-Hydroxy-2,3,4,5-tetrahydrodipicolinate + H2O (R10147, EC 4.3.3.7). Catalysed by 4-hydroxy-tetrahydrodipicolinate synthase: D0T92_02805.
4. (2S,4S)-4-Hydroxy-2,3,4,5-tetrahydrodipicolinate <=> 2,3,4,5-Tetrahydrodipicolinate. 2,3,4,5-Tetrahydrodipicolinate + NAD+ + H2O <=> (2S,4S)-4-Hydroxy-2,3,4,5-tetrahydrodipicolinate + NADH + H+ (R04198, EC 1.17.1.8). Catalysed by 4-hydroxy-tetrahydrodipicolinate reductase: D0T92_05705. Alternatively: 2,3,4,5-Tetrahydrodipicolinate + NADP+ + H2O <=> (2S,4S)-4-Hydroxy-2,3,4,5-tetrahydrodipicolinate + NADPH + H+ (R04199, EC 1.17.1.8). Catalysed by 4-hydroxy-tetrahydrodipicolinate reductase: D0T92_05705.
5. 2,3,4,5-Tetrahydrodipicolinate <=> N-Succinyl-2-L-amino-6-oxoheptanedioate. Succinyl-CoA + 2,3,4,5-Tetrahydrodipicolinate + H2O <=> CoA + N-Succinyl-2-L-amino-6-oxoheptanedioate (R04365, EC 2.3.1.117). Catalysed by 2,3,4,5-tetrahydropyridine-2,6-dicarboxylate N-succinyltransferase: dapD (D0T92_10290).
6. N-Succinyl-2-L-amino-6-oxoheptanedioate <=> N-Succinyl-LL-2,6-diaminoheptanedioate. N-Succinyl-LL-2,6-diaminoheptanedioate + 2-Oxoglutarate <=> N-Succinyl-2-L-amino-6-oxoheptanedioate + L-Glutamate (R04475, EC 2.6.1.17). Catalysed by acetylornithine/N-succinyldiaminopimelate aminotransferase: astC (D0T92_07645); N-succinyldiaminopimelate aminotransferase: D0T92_07480.
7. N-Succinyl-LL-2,6-diaminoheptanedioate <=> LL-2,6-Diaminoheptanedioate. N-Succinyl-LL-2,6-diaminoheptanedioate + H2O <=> Succinate + LL-2,6-Diaminoheptanedioate (R02734, EC 3.5.1.18). Catalysed by succinyl-diaminopimelate desuccinylase: dapE (D0T92_09450).
8. LL-2,6-Diaminoheptanedioate <=> meso-2,6-Diaminoheptanedioate (R02735, EC 5.1.1.7). Catalysed by diaminopimelate epimerase: D0T92_06495.
9. meso-2,6-Diaminoheptanedioate <=> L-Lysine. meso-2,6-Diaminoheptanedioate <=> L-Lysine + CO2 (R00451, EC 4.1.1.20). Catalysed by diaminopimelate decarboxylase: lysA (D0T92_02125).

This pathway is Metabolic pathways - Neisseria zalophi.
KEGG pathway nzl01100
Class: Pathway map
